A KEGG organism pathway
Organism: Bradyrhizobium brasilense 5G1B (Prokaryotes > Bacteria > Alphaproteobacteria > Bradyrhizobium)
The steps and any description are KEGG's general ones. This genome's genes are matched to them by orthology.

## Reactions
- 1D-myo-Inositol 3-phosphate => myo-Inositol. 1D-myo-Inositol 3-phosphate + H2O <=> myo-Inositol + Orthophosphate (R01187, EC 3.1.3.25). Catalysed by myo-inositol-1(or 4)-monophosphatase: QA635_36075, QA635_37410.
- 1-Phosphatidyl-D-myo-inositol => Inositol 1-phosphate. 1-Phosphatidyl-D-myo-inositol + H2O <=> Inositol 1-phosphate + 1,2-Diacyl-sn-glycerol (R03332, EC 3.1.4.3). Catalysed by phospholipase C: QA635_19675.
- Inositol 1-phosphate => myo-Inositol. Inositol 1-phosphate + H2O <=> myo-Inositol + Orthophosphate (R01185, EC 3.1.3.25). Catalysed by myo-inositol-1(or 4)-monophosphatase: QA635_36075, QA635_37410.
- myo-Inositol 4-phosphate => myo-Inositol. myo-Inositol 4-phosphate + H2O <=> myo-Inositol + Orthophosphate (R01186, EC 3.1.3.25). Catalysed by myo-inositol-1(or 4)-monophosphatase: QA635_36075, QA635_37410.

Name of this pathway: Inositol phosphate metabolism - Bradyrhizobium brasilense 5G1B
KEGG pathway baut00562
Class: Metabolism > Carbohydrate metabolism
